One subsystem of Aliivibrio_sp_A23_bc67_testmultiplegenomes (TheMEMOLab/SalmonMicrobialGenomeAtlas_SMGA), a genome-scale metabolic model of an organism or community that the file does not name: 10 reactions and 13 genes.

- D-ribulose 5-phosphate(2-) -> 3,4-dihydroxy-2-butanone 4-phosphate + Formate + proton in the cytosol. 3,4-Dihydroxy-2-butanone-4-phosphate synthase (EC 4.1.99.12), encoded by Aliivibrio_sp._A23_bc67__testmultiplegenomes.RAST.CDS.2319.
- 4-(1-D-Ribitylamino)-5-aminouracil + 3,4-dihydroxy-2-butanone 4-phosphate -> 6,7-Dimethyl-8-(1-D-ribityl)lumazine + 2 Water + hydrogenphosphate in the cytosol. riboflavin synthase (EC 2.5.1.78, 2.5.1.9), encoded by Aliivibrio_sp._A23_bc67__testmultiplegenomes.RAST.CDS.2318.
- 2 6,7-Dimethyl-8-(1-D-ribityl)lumazine -> 4-(1-D-Ribitylamino)-5-aminouracil + Riboflavin in the cytosol. riboflavin synthase (EC 2.5.1.9), encoded by Aliivibrio_sp._A23_bc67__testmultiplegenomes.RAST.CDS.1508 or Aliivibrio_sp._A23_bc67__testmultiplegenomes.RAST.CDS.2320.
- ATP + Riboflavin -> ADP + FMN + proton in the cytosol. Riboflavin Kinase (EC 2.7.1.26), encoded by Aliivibrio_sp._A23_bc67__testmultiplegenomes.RAST.CDS.2565.
- ATP + FMN + proton -> Flavin adenine dinucleotide oxidized + Diphosphate in the cytosol. FMN Adenylyltransferase (EC 2.7.7.2), encoded by Aliivibrio_sp._A23_bc67__testmultiplegenomes.RAST.CDS.2565.
- GTP + 3 Water -> 2,5-Diamino-6-hydroxy-4-(5-phosphoribosylamino)-pyrimidine + Formate + 2 proton + Diphosphate in the cytosol. GTP cyclohydrolase II, encoded by Aliivibrio_sp._A23_bc67__testmultiplegenomes.RAST.CDS.2319 or Aliivibrio_sp._A23_bc67__testmultiplegenomes.RAST.CDS.1791.
- 2,5-Diamino-6-hydroxy-4-(5-phosphoribosylamino)-pyrimidine + Water + proton -> 5-Amino-6-(5-phosphoribosylamino)uracil + Ammonium in the cytosol. diaminohydroxyphosphoribosylaminopyrimidine deaminase, encoded by Aliivibrio_sp._A23_bc67__testmultiplegenomes.RAST.CDS.2321.
- 5-Amino-6-(5-phosphoribosylamino)uracil + proton + Nicotinamide adenine dinucleotide phosphate - reduced -> 5-Amino-6-(5-phosphoribitylamino)uracil + Nicotinamide adenine dinucleotide phosphate in the cytosol. 5-amino-6-(5-phosphoribosylamino)uracil reductase (EC 1.1.1.193), encoded by Aliivibrio_sp._A23_bc67__testmultiplegenomes.RAST.CDS.2321.
- ATP + GTP -> AMP + Guanosine 3-diphosphate 5-triphosphate + proton in the cytosol. GTP diphosphokinase (EC 2.7.6.5), encoded by Aliivibrio_sp._A23_bc67__testmultiplegenomes.RAST.CDS.718 or Aliivibrio_sp._A23_bc67__testmultiplegenomes.RAST.CDS.142.
- Water + NMN -> hydrogenphosphate + N-Ribosylnicotinamide in the cytosol. 5-Nucleotidase (dTMP) (EC 3.1.3.35, 3.1.3.5, 3.1.3.89), encoded by (Aliivibrio_sp._A23_bc67__testmultiplegenomes.RAST.CDS.3242 or Aliivibrio_sp._A23_bc67__testmultiplegenomes.RAST.CDS.2242 or Aliivibrio_sp._A23_bc67__testmultiplegenomes.RAST.CDS.1352) or Aliivibrio_sp._A23_bc67__testmultiplegenomes.RAST.CDS.727.

Subsystem: Vitamin B2 metabolism